One subsystem of EMBL GEMs Kocuria palustris MU14 1, a genome-scale metabolic model of Kocuria palustris MU14 1: 72 reactions and 56 genes.
The model file names no subsystems; reactions are grouped by the subsystem or pathway that their identifiers have in BiGG, VMH, KEGG or MetaCyc, so a group may be only a fragment of its pathway.

1. 5-dehydro-D-gluconate reductase, EC 1.1.1.69
   5-Dehydro-D-gluconate + H+ + NADPH <-> D-Gluconate + NADP+  (cytosol)
   Genes: WP_024289114.1 or WP_053447283.1

2. Gluconokinase, EC 2.7.1.12
   ATP + D-Gluconate -> 6-Phospho-D-gluconate + ADP + H+  (cytosol)
   Genes: WP_082330932.1 or WP_082331033.1

3. N-acetylmuramate 6-phosphate hydrolase, EC 4.2.1.126
   N-acetylmuramate 6-phosphate + H2O -> N-Acetyl-D-glucosamine 6-phosphate + D-Lactate  (cytosol)

4. N-acetylglucosamine-6-phosphate deacetylase, EC 3.5.1.25
   N-Acetyl-D-glucosamine 6-phosphate + H2O -> Acetate + D-Glucosamine 6-phosphate  (cytosol)
   Genes: WP_053446669.1

5. Glucosamine-6-phosphate deaminase, EC 3.5.99.6
   D-Glucosamine 6-phosphate + H2O -> D-Fructose 6-phosphate + Ammonium  (cytosol)
   Genes: WP_053448153.1

6. Mannitol-1-phosphate 5-dehydrogenase, EC 1.1.1.17
   D-Mannitol 1-phosphate + NAD+ <-> D-Fructose 6-phosphate + H+ + NADH  (cytosol)
   Genes: WP_053447989.1

7. Mannose-6-phosphate isomerase, EC 5.3.1.8
   D-Mannose 6-phosphate <-> D-Fructose 6-phosphate  (cytosol)
   Genes: JOE55_RS09950 or WP_053447937.1 or WP_053448018.1

8. N-acetylmannosamine 6-phosphate epimerase, EC 5.1.3.9
   N-Acetyl-D-mannosamine 6-phosphate <-> N-Acetyl-D-glucosamine 6-phosphate  (cytosol)

9. Adenosine hydrolase, EC 3.2.2.8
   Adenosine + H2O -> Adenine + D-Ribose  (cytosol)
   Genes: WP_053446803.1

10. Ribokinase, EC 2.7.1.15
   ATP + D-Ribose -> ADP + H+ + Alpha-D-Ribose 5-phosphate  (cytosol)
   Genes: WP_053446802.1

11. Aldehyde dehydrogenase (propanal, NADP)
   H2O + NADP+ + Propanal -> 2 H+ + NADPH + Propionate (n-C3:0)  (cytosol)
   Genes: WP_053447710.1

12. Propionate kinase, EC 2.7.2.15
   ADP + Propanoyl phosphate <-> ATP + Propionate (n-C3:0)  (cytosol)
   Genes: WP_053448024.1

13. Aldehyde dehydrogenase (butanal, NAD)
   Butanal + H2O + NAD+ -> Butyrate (n-C4:0) + 2 H+ + NADH  (cytosol)
   Genes: WP_053448238.1

14. Butyraldehyde:ferredoxin oxidoreductase
   Butanal + H2O + Ferredoxin (oxidized form 4:2) <-> Butyrate (n-C4:0) + 3 H+ + Ferredoxin (reduced form 4:2)  (cytosol)

15. N-acetyl-D-mannosamine kinase, EC 2.7.1.60
   N-Acetyl-D-mannosamine + ATP -> N-Acetyl-D-mannosamine 6-phosphate + ADP + H+  (cytosol)

16. L-fucose isomerase, EC 5.3.1.3
   D Arabinose <-> D-Ribulose  (cytosol)

17. Cytidine hydrolase, EC 3.2.2.8
   Cytidine + H2O -> Cytosine + D-Ribose  (cytosol)
   Genes: WP_053446803.1

18. Beta-fructofuranosidase, EC 3.2.1.26
   H2O + Sucrose 6-phosphate -> D-Fructose + D-Glucose 6-phosphate  (cytosol)
   Genes: WP_053446850.1

19. Hexokinase (D-fructose:ATP), EC 2.7.1.4
   ATP + D-Fructose -> ADP + D-Fructose 6-phosphate + H+  (cytosol)
   Genes: WP_051990392.1

20. Xylose isomerase, EC 5.3.1.5
   D-Glucose <-> D-Fructose  (cytosol)

21. Phosphoglucomutase, EC 5.4.2.5
   D-Glucose 1-phosphate <-> D-Glucose 6-phosphate  (cytosol)
   Genes: WP_006213640.1 or JOE55_RS01380

22. Alpha,alpha-trehalose-phosphate synthase (UDP-forming), EC 2.4.1.15
   D-Glucose 6-phosphate + UDPglucose -> H+ + Alpha,alpha'-Trehalose 6-phosphate + UDP  (cytosol)
   Genes: WP_053446919.1

23. Trehalose-6-phosphate hydrolase, EC 3.2.1.93
   H2O + Alpha,alpha'-Trehalose 6-phosphate -> D-Glucose 6-phosphate + D-Glucose  (cytosol)
   Genes: WP_053448056.1

24. Fructose-1-phosphate kinase, EC 2.7.1.56
   ATP + D-Fructose 1-phosphate -> ADP + D-Fructose 1,6-bisphosphate + H+  (cytosol)
   Genes: WP_053446784.1

25. A-galactosidase (melibiose), EC 3.2.1.22
   H2O + Melibiose -> D-Galactose + D-Glucose  (cytosol)
   Genes: WP_053448056.1

26. Galactokinase, EC 2.7.1.6
   ATP + D-Galactose <-> ADP + Alpha-D-Galactose 1-phosphate + H+  (cytosol)
   Genes: WP_082330826.1

27. Glycerol kinase, EC 2.7.1.30
   ATP + Glycerol -> ADP + Glycerol 3-phosphate + H+  (cytosol)
   Genes: WP_006215657.1 or WP_053448245.1

28. Glycerol-3-phosphate dehydrogenase (NADP), EC 1.1.1.94
   Glycerol 3-phosphate + NADP+ <-> Dihydroxyacetone phosphate + H+ + NADPH  (cytosol)
   Genes: WP_053448219.1

29. Glucuronate isomerase (D-glucuronate), EC 5.3.1.12
   D-Glucuronate <-> D-Fructuronate  (cytosol)
   Genes: WP_053447404.1

30. Mannonate oxidoreductase, EC 1.1.1.57
   D-Mannonate + NAD+ <-> D-Fructuronate + H+ + NADH  (cytosol)
   Genes: WP_053446733.1

31. Glucuronate isomerase (D-galacturonate), EC 5.3.1.12
   D-Galacturonate <-> D-Tagaturonate  (cytosol)
   Genes: WP_053447404.1

32. Hydroxypyruvate reductase (NADH), EC 1.1.1.81
   H+ + Hydroxypyruvate + NADH -> (R)-Glycerate + NAD+  (cytosol)
   Genes: WP_053448054.1

33. Hydroxypyruvate reductase (NADPH), EC 1.1.1.81
   H+ + Hydroxypyruvate + NADPH -> (R)-Glycerate + NADP+  (cytosol)
   Genes: WP_053448054.1

34. Ketoinositol reductase
   Myo-Inositol + NADP+ <-> H+ + NADPH + 2-Inosose  (cytosol)
   Genes: WP_040560558.1

35. Lactaldehyde dehydrogenase, EC 1.2.1.22
   H2O + L-Lactaldehyde + NAD+ -> 2 H+ + L-Lactate + NADH  (cytosol)
   Genes: WP_024290390.1 or WP_053447710.1 or WP_053448238.1

36. Lacaldehyde reductase (S-propane-1,2-diol forming), EC 1.1.1.77
   H+ + L-Lactaldehyde + NADH <-> (S)-Propane-1,2-diol + NAD+  (cytosol)
   Genes: WP_053447427.1 or WP_082330918.1

37. Malate decarboxylating oxidoreductase (decarboxylating), EC 1.1.1.83
   D-Malate + NAD+ -> CO2 + NADH + Pyruvate  (cytosol)
   Genes: WP_053447279.1

38. Methylisocitrate lyase, EC 4.1.3.30
   Methylisocitrate <-> Pyruvate + Succinate  (cytosol)
   Genes: WP_053447576.1

39. 2-methylcitrate synthase, EC 2.3.3.5
   H2O + Oxaloacetate + Propanoyl-CoA -> 2-Methylcitrate + CoA + H+  (cytosol)

40. 2-methylcitrate dehydratase, EC 4.2.1.79
   2-Methylcitrate -> Cis-2-Methylaconitate + H2O  (cytosol)
   Genes: WP_053447575.1

41. 2-methylisocitrate dehydratase, EC 4.2.1.99
   Cis-2-Methylaconitate + H2O <-> Methylisocitrate  (cytosol)
   Genes: WP_053447471.1

42. D-mannonate hydrolyase, EC 4.2.1.8
   D-Mannonate -> 2-Dehydro-3-deoxy-D-gluconate + H2O  (cytosol)

43. Maltose trehalose isomerase, EC 5.4.99.16
   Trehalose <-> Maltose  (cytosol)
   Genes: WP_051990452.1 or WP_082330819.1

44. Amylomaltase (maltotriose), EC 2.4.1.25
   Maltose + Maltotriose -> D-Glucose + Maltotetraose  (cytosol)
   Genes: WP_053447916.1

45. Amylomaltase (maltotetraose), EC 2.4.1.25
   Maltose + Maltotetraose -> D-Glucose + Maltopentaose  (cytosol)
   Genes: WP_053447916.1

46. Amylomaltase (maltopentaose), EC 2.4.1.25
   Maltose + Maltopentaose -> D-Glucose + Maltohexaose  (cytosol)
   Genes: WP_053447916.1

47. Amylomaltase (maltohexaose), EC 2.4.1.25
   Maltose + Maltohexaose -> D-Glucose + Maltoheptaose  (cytosol)
   Genes: WP_053447916.1

48. Maltodextrin glucosidase (maltoheptaose), EC 3.2.1.20
   H2O + Maltoheptaose -> D-Glucose + Maltohexaose  (cytosol)
   Genes: WP_053448056.1

49. Maltodextrin glucosidase (maltohexaose), EC 3.2.1.20
   H2O + Maltohexaose -> D-Glucose + Maltopentaose  (cytosol)
   Genes: WP_053448056.1

50. Maltodextrin glucosidase (maltopentaose), EC 3.2.1.74
   H2O + Maltopentaose -> D-Glucose + Maltotetraose  (cytosol)
   Genes: WP_053448056.1

51. Maltodextrin glucosidase (maltotetraose)
   H2O + Maltotetraose -> D-Glucose + Maltotriose  (cytosol)
   Genes: WP_053448056.1

52. Maltodextrin glucosidase (maltotriose), EC 3.2.1.20
   H2O + Maltotriose -> D-Glucose + Maltose  (cytosol)
   Genes: WP_053448056.1

53. Phenylacetate-CoA ligase, EC 6.2.1.30
   ATP + CoA + Phenylacetic acid -> AMP + Phenylacetyl-CoA + Diphosphate  (cytosol)
   Genes: WP_082331040.1

54. Phosphoglycolate phosphatase, EC 3.1.3.18
   2-Phosphoglycolate + H2O -> Glycolate + Phosphate  (cytosol)
   Genes: WP_082331018.1

55. Glycolate oxidase
   Glycolate + Ubiquinone-8 -> Glyoxylate + Ubiquinol-8  (cytosol)
   Genes: WP_053447301.1

56. Glycolate oxidase
   Glycolate + Menaquinone 8 -> Glyoxylate + Menaquinol 8  (cytosol)
   Genes: WP_053447301.1

57. Glycolate oxidase
   2-Demethylmenaquinone 8 + Glycolate -> 2-Demethylmenaquinol 8 + Glyoxylate  (cytosol)
   Genes: WP_053447301.1

58. Phosphomannomutase, EC 5.4.2.8
   D-Mannose 1-phosphate <-> D-Mannose 6-phosphate  (cytosol)
   Genes: JOE55_RS05680 or WP_053447725.1 or glmM

59. Mannose 6-phosphate phosphatase
   H2O + D-Mannose 6-phosphate -> D-Mannose + Phosphate  (cytosol)
   Genes: WP_053447585.1

60. Hexokinase (D-mannose:ATP), EC 2.7.1.7
   ATP + D-Mannose -> ADP + H+ + D-Mannose 6-phosphate  (cytosol)

61. Phosphopentomutase 2 (deoxyribose), EC 5.4.2.7
   2-Deoxy-D-ribose 1-phosphate <-> 2-Deoxy-D-ribose 5-phosphate  (cytosol)

62. Deoxyribose-phosphate aldolase, EC 4.1.2.4
   2-Deoxy-D-ribose 5-phosphate -> Acetaldehyde + Glyceraldehyde 3-phosphate  (cytosol)
   Genes: WP_053448304.1

63. Aldehyde dehydrogenase (acetaldehyde, NAD), EC 1.2.1.5
   Acetaldehyde + H2O + NAD+ -> Acetate + 2 H+ + NADH  (cytosol)
   Genes: WP_024290390.1 or WP_053447710.1 or WP_053448238.1 or WP_082330918.1

64. Aldehyde dehydrogenase (acetaldehyde, NADP), EC 1.2.1.5
   Acetaldehyde + H2O + NADP+ -> Acetate + 2 H+ + NADPH  (cytosol)
   Genes: WP_053447710.1

65. Phosphate acetyltransferase, EC 2.3.1.8
   Phosphate + Propanoyl-CoA -> CoA + Propanoyl phosphate  (cytosol)
   Genes: WP_053448023.1

66. Sucrose hydrolyzing enzyme, EC 3.2.1.48
   H2O + Sucrose -> D-Fructose + D-Glucose  (cytosol)
   Genes: WP_053446850.1

67. UDPglucose 4-epimerase, EC 5.1.3.2
   UDPglucose <-> UDPgalactose  (cytosol)
   Genes: JOE55_RS11615 or WP_040560920.1 or WP_053447066.1 or WP_053447149.1 or WP_053447186.1

68. Uridine hydrolase, EC 3.2.2.3
   H2O + Uridine -> D-Ribose + Uracil  (cytosol)
   Genes: WP_053446803.1

69. Xylose isomerase, EC 5.3.1.5
   D-Xylose <-> D-Xylulose  (cytosol)

70. Xylulokinase, EC 2.7.1.17
   ATP + D-Xylulose -> ADP + H+ + D-Xylulose 5-phosphate  (cytosol)
   Genes: WP_024289336.1

71. Formyl-CoA Transferase, EC 2.8.3.16
   Formyl-CoA + Oxalate <-> Formate + Oxalyl-CoA  (cytosol)
   Genes: WP_053447101.1

72. Oxalyl-CoA decarboxylase, EC 4.1.1.8
   H+ + Oxalyl-CoA -> CO2 + Formyl-CoA  (cytosol)

Genes: WP_024289114.1, WP_053447283.1, WP_053446803.1, WP_053446669.1, WP_024290390.1, WP_053447710.1, WP_053448238.1, WP_082330918.1, WP_053447916.1, WP_053448304.1, WP_053446850.1, WP_053447101.1, WP_053446784.1, WP_053448219.1, WP_053448153.1, WP_082330826.1, WP_053448056.1, WP_053447301.1, WP_006215657.1, WP_053448245.1, WP_082330932.1, WP_082331033.1, WP_053447404.1, WP_051990392.1, WP_053448054.1, WP_040560558.1, WP_053447427.1, WP_053447989.1, WP_053447279.1, JOE55_RS09950, WP_053447937.1, WP_053448018.1, WP_053446733.1, WP_053447575.1, WP_053447576.1, WP_053447471.1, WP_053447585.1, WP_051990452.1, WP_082330819.1, WP_082331040.1, WP_082331018.1, WP_006213640.1, JOE55_RS01380, JOE55_RS05680, WP_053447725.1, glmM, WP_053448024.1, WP_053448023.1, WP_053446802.1, WP_053446919.1, JOE55_RS11615, WP_040560920.1, WP_053447066.1, WP_053447149.1, WP_053447186.1, WP_024289336.1

Subsystem: Alternate Carbon Metabolism